L-ascorbate biosynthesis VI (engineered pathway) in an organism or community that the file does not name
Subsystem of C_beijerinckii_13821 (DriesClose/Validation-PaRMMoSaHN), a genome-scale metabolic model of an organism or community that the file does not name. It holds 8 reactions and 2 genes.

1. D-Glucono-1,5-lactone lactonohydrolase (rxn01107_c0), EC 3.1.1.17
   H2O + Gluconolactone => H+ + GLCN  (cytosol)

2. L-Arabinono-1,5-lactone lactonohydrolase (rxn01829_c0), EC 3.1.1.17
   H2O + L-Arabinono-1,5-lactone => H+ + L-Arabinonate  (cytosol)

3. L-Gulono-1,4-lactone lactonohydrolase (rxn02100_c0), EC 3.1.1.17
   H2O + L-Gulonolactone <=> H+ + Gulonate  (cytosol)

4. epsilon-Caprolactone lactonohydrolase (rxn02663_c0), EC 3.1.1.17
   H2O + 2-Oxepanone => H+ + 6-Hydroxyhexanoate  (cytosol)

5. L-Dehydroascorbate lactonohydrolase (rxn03275_c0), EC 3.1.1.17
   H2O + Dehydroascorbate => 2,3-Dioxo-L-gulonate  (cytosol)

6. 2-dehydro-D-gluconate:NADP+ 2-oxidoreductase (rxn04056_c0), EC 1.1.1.274
   NADP + 2-Dehydro-D-gluconate <=> H+ + NADPH + 2,5-diketo-D-gluconate  (cytosol)
   Genes: EGBHEG_13255 or EGBHEG_14870

7. 2-dehydro-L-idonate:NADP+ 5-oxidoreductase (rxn08345_c0), EC 1.1.1.274
   H+ + NADPH + 2,5-diketo-D-gluconate <=> NADP + 2-Dehydro-L-gulonate  (cytosol)
   Genes: EGBHEG_13255 or EGBHEG_14870

8. 2-dehydro-L-idonate:NADP+ 5-oxidoreductase (rxn15833_c0), EC 1.1.1.274
   NADP + 2-Dehydro-D-galactonate <=> H+ + NADPH + 2,5-diketo-D-gluconate  (cytosol)
   Genes: EGBHEG_13255 or EGBHEG_14870

Genes: EGBHEG_13255, EGBHEG_14870